Cardiolipin Biosynthesis CL(18:0/22:5(7Z,10Z,13Z,16Z,19Z)/16:1(9Z)/14:0) (SMP0290938)

Organism: Mus musculus
Category: Metabolite Pathway / Metabolic

Summary
Cardiolipin (CL) is an important component of the inner mitochondrial membrane where it constitutes about 20% of the total lipid composition. It is essential for the optimal function of numerous enzymes that are involved in mitochondrial energy metabolism (Wikipedia). Cardiolipin biosynthesis occurs mainly in the mitochondria, but there also exists an alternative synthesis route for CDP-diacylglycerol that takes place in the endoplasmic reticulum. This second route may supplement this pathway. All membrane-localized enzymes are coloured dark green in the image. First, dihydroxyacetone phosphate (or glycerone phosphate) from glycolysis is used by the cytosolic enzyme glycerol-3-phosphate dehydrogenase [NAD(+)] to synthesize sn-glycerol 3-phosphate. Second, the mitochondrial outer membrane enzyme glycerol-3-phosphate acyltransferase esterifies an acyl-group to the sn-1 position of sn-glycerol 3-phosphate to form 1-acyl-sn-glycerol 3-phosphate (lysophosphatidic acid or LPA). Third, the enzyme 1-acyl-sn-glycerol-3-phosphate acyltransferase converts LPA into phosphatidic acid (PA or 1,2-diacyl-sn-glycerol 3-phosphate) by esterifying an acyl-group to the sn-2 position of the glycerol backbone. PA is then transferred to the inner mitochondrial membrane to continue cardiolipin synthesis. Fourth, magnesium-dependent phosphatidate cytidylyltransferase catalyzes the conversion of PA into CDP-diacylglycerol. Fifth, CDP-diacylglycerol--glycerol-3-phosphate 3-phosphatidyltransferase synthesizes phosphatidylglycerophosphate (PGP). Sixth, phosphatidylglycerophosphatase and protein-tyrosine phosphatase dephosphorylates PGP to form phosphatidylglycerol (PG). Last, cardiolipin synthase catalyzes the synthesis of cardiolipin by transferring a phosphatidyl group from a second CDP-diacylglycerol to PG. It requires a divalent metal cation cofactor.

References
PMID 3027100, PMID 3755721, PMID 3015943, PMID 1721057, PMID 16682971, PMID 16141072